Glycerophospholipid metabolism in Coprobacillus cateniformis (metagenomic species pangenome msp_0132)
Subsystem of Gut microbiome atlas model msp_0132, a genome-scale metabolic model of Coprobacillus cateniformis (metagenomic species pangenome msp_0132). It holds 15 reactions.
The model file names no subsystems; reactions are grouped by the subsystem or pathway that their identifiers have in BiGG, VMH, KEGG or MetaCyc, so a group may be only a fragment of its pathway.

1. sn-Glycero-3-phosphocholine glycerophosphohydrolase, EC 3.1.4.2, 3.1.4.46
   H2O + Glycerophosphocholine => Glycerol-3-phosphate + Choline  (cytosol)

2. sn-Glycerol-3-phosphate:(acceptor) 2-oxidoreductase, EC 1.1.99.5
   FAD + Glycerol-3-phosphate <=> Glycerone-phosphate + FADH2  (cytosol)

3. sn-Glycerol-3-phosphate:NAD+ 2-oxidoreductase, EC 1.1.1.8, 1.1.1.94, 1.1.1.261
   NADH + H+ + Glycerone-phosphate => NAD + Glycerol-3-phosphate  (cytosol)

4. CTP:sn-glycerol-3-phosphate cytidylyltransferase, EC 2.7.7.39
   CTP + Glycerol-3-phosphate <=> PPi + CDPglycerol  (cytosol)

5. CDPdiacylglycerol:sn-glycerol-3-phosphate 3-phosphatidyltransferase, EC 2.7.8.5
   Glycerol-3-phosphate + CDP-diacylglycerol => CMP + Phosphatidylglycerophosphate  (cytosol)

6. Phosphatidylglycerophosphate phosphohydrolase, EC 3.1.3.27
   H2O + Phosphatidylglycerophosphate => Phosphate + H+ + Phosphatidylglycerol  (cytosol)

7. rxn06081, EC 2.7.8.-
   CDP-diacylglycerol + Phosphatidylglycerol => CMP + Cardiolipin  (cytosol)

8. cardiolipin synthase, EC 2.7.8.-
   2 Phosphatidylglycerol <=> Glycerol + Cardiolipin  (cytosol)

9. sn-Glycero-3-phosphoethanolamine glycerophosphohydrolase, EC 3.1.4.2, 3.1.4.46
   H2O + Glycerophosphoethanolamine => Glycerol-3-phosphate + Aminoethanol  (cytosol)

10. CTP:choline-phosphate cytidylyltransferase, EC 2.7.7.15
   CTP + Phosphocholine <=> PPi + CDPcholine  (cytosol)

11. CTP:phosphatidate cytidyltransferase, EC 2.7.7.41
   CTP + 1,2-diacyl-sn-glycerol 3-phosphate <=> PPi + CDP-diacylglycerol  (cytosol)

12. Phsophatidyl-L-serine carboxy-lyase, EC 4.1.1.65
   H+ + ps_BS => CO2 + Phosphatidylethanolamine  (cytosol)

13. S-Adenosyl-L-methionine:ethanolamine-phosphate N-methyltransferase, EC 2.1.1.103
   S-Adenosyl-L-methionine + Phosphoethanolamine => S-Adenosyl-homocysteine + H+ + N-Methylethanolamine phosphate  (cytosol)

14. S-Adenosyl-L-methionine:phosphodimethylethanolamine, EC 2.1.1.103
   S-Adenosyl-homocysteine + H+ + Phosphocholine => S-Adenosyl-L-methionine + Phosphodimethylethanolamine  (cytosol)

15. S-Adenosyl-L-methionine:methylethanolamine phosphate, EC 2.1.1.103
   S-Adenosyl-L-methionine + N-Methylethanolamine phosphate => S-Adenosyl-homocysteine + H+ + Phosphodimethylethanolamine  (cytosol)